A KEGG organism pathway
Organism: Chryseobacterium sp. Y16C (Prokaryotes > Bacteria > Bacteroidota > Chryseobacterium)
Projected from a reference pathway through KEGG orthologs, so not all of it need apply to this organism.
Only part of this genome's gene assignments is listed here.

[Reaction sequence 1]
1. Chorismate <=> Prephenate (R01715, EC 5.4.99.5). Catalysed by chorismate mutase: MKS83_01750.
2. Prephenate => Phenylpyruvate. Prephenate <=> Phenylpyruvate + H2O + CO2 (R01373, EC 4.2.1.51). Catalysed by prephenate dehydratase: pheA (MKS83_00155).
3. Phenylpyruvate <=> L-Phenylalanine. L-Phenylalanine + 2-Oxoglutarate <=> Phenylpyruvate + L-Glutamate (R00694, EC 2.6.1.9). Catalysed by histidinol-phosphate aminotransferase: hisC (MKS83_02780).

[Further reactions]
  2-Dehydro-3-deoxy-D-arabino-heptonate 7-phosphate => 3-Dehydroquinate. 2-Dehydro-3-deoxy-D-arabino-heptonate 7-phosphate <=> 3-Dehydroquinate + Orthophosphate (R03083, EC 4.2.3.4). Catalysed by 3-dehydroquinate synthase: aroB (MKS83_02965).
  5-O-(1-Carboxyvinyl)-3-phosphoshikimate => Chorismate. 5-O-(1-Carboxyvinyl)-3-phosphoshikimate <=> Chorismate + Orthophosphate (R01714, EC 4.2.3.5). Catalysed by chorismate synthase: aroC (MKS83_09770).
  Anthranilate <=> N-(5-Phospho-D-ribosyl)anthranilate. N-(5-Phospho-D-ribosyl)anthranilate + Diphosphate <=> Anthranilate + 5-Phospho-alpha-D-ribose 1-diphosphate (R01073, EC 2.4.2.18). Catalysed by anthranilate phosphoribosyltransferase: trpD (MKS83_21940).
  Indoleglycerol phosphate <=> L-Tryptophan. L-Serine + Indoleglycerol phosphate <=> L-Tryptophan + D-Glyceraldehyde 3-phosphate + H2O (R02722, EC 4.2.1.20). Catalysed by tryptophan synthase alpha chain: trpA (MKS83_21910).
  3-(4-Hydroxyphenyl)pyruvate <=> L-Tyrosine. L-Tyrosine + 2-Oxoglutarate <=> 3-(4-Hydroxyphenyl)pyruvate + L-Glutamate (R00734, EC 2.6.1.9). Catalysed by histidinol-phosphate aminotransferase: hisC.
  L-Arogenate => L-Phenylalanine. L-Arogenate <=> L-Phenylalanine + H2O + CO2 (R00691, EC 4.2.1.51). Catalysed by prephenate dehydratase: pheA.
  Indoleglycerol phosphate <=> Indole. Indoleglycerol phosphate <=> Indole + D-Glyceraldehyde 3-phosphate (R02340, EC 4.2.1.20). Catalysed by tryptophan synthase alpha chain: trpA.
  Indole => L-Tryptophan. L-Serine + Indole <=> L-Tryptophan + H2O (R00674, EC 4.2.1.20). Catalysed by tryptophan synthase alpha chain: trpA.

Name of this pathway: Phenylalanine, tyrosine and tryptophan biosynthesis - Chryseobacterium sp. Y16C
KEGG pathway chrt00400
Class: Metabolism > Amino acid metabolism

[Modules complete in this genome]
  Tryptophan biosynthesis, chorismate => tryptophan (M00023)
